A KEGG organism pathway
Organism: Heterocephalus glaber (naked mole-rat) (Eukaryotes > Animals > Mammals > Rodents)
Derived from the reference map by orthology, which does not show that the pathway is active here.

[Reaction sequence 1]
(1) beta-D-Glucose 6-phosphate <=> D-Glucono-1,5-lactone 6-phosphate. beta-D-Glucose 6-phosphate + NADP+ <=> D-Glucono-1,5-lactone 6-phosphate + NADPH + H+ (R02736, EC 1.1.1.363, 1.1.1.49). Catalysed by glucose-6-phosphate 1-dehydrogenase: G6pd (101712640). Alternatively: beta-D-Glucose 6-phosphate + NAD+ <=> D-Glucono-1,5-lactone 6-phosphate + NADH + H+ (R10907, EC 1.1.1.363). Catalysed by glucose-6-phosphate 1-dehydrogenase: G6pd.
(2) D-Glucono-1,5-lactone 6-phosphate <=> 6-Phospho-D-gluconate. D-Glucono-1,5-lactone 6-phosphate + H2O <=> 6-Phospho-D-gluconate (R02035, EC 3.1.1.31). Catalysed by 6-phosphogluconolactonase: Pgls (101712279).
(3) 6-Phospho-D-gluconate <=> D-Ribulose 5-phosphate. 6-Phospho-D-gluconate + NADP+ <=> D-Ribulose 5-phosphate + CO2 + NADPH + H+ (R01528, EC 1.1.1.44). Catalysed by 6-phosphogluconate dehydrogenase: Pgd (101701691). Alternatively: 6-Phospho-D-gluconate + NAD+ <=> D-Ribulose 5-phosphate + CO2 + NADH + H+ (R10221, EC 1.1.1.343). Catalysed by 6-phosphogluconate dehydrogenase: Pgd.
(4) D-Ribulose 5-phosphate <=> D-Xylulose 5-phosphate (R01529, EC 5.1.3.1). Catalysed by ribulose-phosphate 3-epimerase: Rpe (101698495), 101703922.
(5) From the product of step 3: D-Ribulose 5-phosphate <=> D-Ribose 5-phosphate. D-Ribose 5-phosphate <=> D-Ribulose 5-phosphate (R01056, EC 5.3.1.6). Catalysed by ribose 5-phosphate isomerase A: Rpia (101713208).
(6) D-Ribose 5-phosphate + D-Xylulose 5-phosphate <=> Sedoheptulose 7-phosphate + D-Glyceraldehyde 3-phosphate. Sedoheptulose 7-phosphate + D-Glyceraldehyde 3-phosphate <=> D-Ribose 5-phosphate + D-Xylulose 5-phosphate (R01641, EC 2.2.1.1). Catalysed by transketolase: 101698525, Tktl1 (101715483), Tkt (101717160), Tktl2 (101726510).
(7) Sedoheptulose 7-phosphate + D-Glyceraldehyde 3-phosphate <=> D-Erythrose 4-phosphate + D-Fructose 6-phosphate (R08575, EC 2.2.1.2). Catalysed by transaldolase: Taldo1 (101705665).
(8) D-Erythrose 4-phosphate + D-Xylulose 5-phosphate <=> D-Fructose 6-phosphate + D-Glyceraldehyde 3-phosphate. D-Fructose 6-phosphate + D-Glyceraldehyde 3-phosphate <=> D-Erythrose 4-phosphate + D-Xylulose 5-phosphate (R01067, EC 2.2.1.1). Catalysed by transketolase: 101698525, Tktl1, Tkt, Tktl2.
(9) D-Fructose 6-phosphate <=> alpha-D-Glucose 6-phosphate. alpha-D-Glucose 6-phosphate <=> D-Fructose 6-phosphate (R13199, EC 5.3.1.9). Catalysed by glucose-6-phosphate isomerase: Gpi (101720720).
(10) alpha-D-Glucose 6-phosphate <=> beta-D-Glucose 6-phosphate (R02739, EC 5.3.1.9). Catalysed by glucose-6-phosphate isomerase: Gpi.

[Reaction sequence 2 (genes listed for only part of it)]
(1) CO2 + D-Ribulose 1,5-bisphosphate <=> 3-Phospho-D-glycerate. Reaction R00024. No gene is listed for this step.
(2) 3-Phospho-D-glycerate <=> 3-Phospho-D-glyceroyl phosphate. ATP + 3-Phospho-D-glycerate <=> ADP + 3-Phospho-D-glyceroyl phosphate (R01512, EC 2.7.2.3). Catalysed by phosphoglycerate kinase: Pgk2 (101698168), Pgk1 (101714377).
(3) 3-Phospho-D-glyceroyl phosphate <=> D-Glyceraldehyde 3-phosphate. D-Glyceraldehyde 3-phosphate + Orthophosphate + NAD+ <=> 3-Phospho-D-glyceroyl phosphate + NADH + H+ (R01061, EC 1.2.1.12). Catalysed by glyceraldehyde 3-phosphate dehydrogenase (phosphorylating): 101703374, Gapdh (101703971).
(4) D-Glyceraldehyde 3-phosphate <=> Glycerone phosphate (R01015, EC 5.3.1.1). Catalysed by triosephosphate isomerase (TIM): Tpi1 (101720995).
(5) D-Glyceraldehyde 3-phosphate + Glycerone phosphate <=> D-Fructose 1,6-bisphosphate. D-Fructose 1,6-bisphosphate <=> Glycerone phosphate + D-Glyceraldehyde 3-phosphate (R01068, EC 4.1.2.13). Catalysed by fructose-bisphosphate aldolase, class I: Aldoa (101702582), Aldoc (101710490), Aldob (101713582).
(6) D-Fructose 1,6-bisphosphate <=> D-Fructose 6-phosphate. D-Fructose 1,6-bisphosphate + H2O <=> D-Fructose 6-phosphate + Orthophosphate (R00762, EC 3.1.3.11). Catalysed by fructose-1,6-bisphosphatase I: Fbp2 (101707693), Fbp1 (101708632).
(7) D-Fructose 6-phosphate + D-Glyceraldehyde 3-phosphate <=> D-Erythrose 4-phosphate + D-Xylulose 5-phosphate. Reaction R01067 (101698525, Tktl1, Tkt, Tktl2), as in step 8 of reaction sequence 1.
(8) D-Erythrose 4-phosphate + Glycerone phosphate <=> Sedoheptulose 1,7-bisphosphate. Sedoheptulose 1,7-bisphosphate <=> Glycerone phosphate + D-Erythrose 4-phosphate (R01829, EC 4.1.2.13). Catalysed by fructose-bisphosphate aldolase, class I: Aldoa, Aldoc, Aldob.
(9) From the product of step 7: D-Erythrose 4-phosphate + D-Fructose 6-phosphate <=> Sedoheptulose 7-phosphate + D-Glyceraldehyde 3-phosphate. Reaction R08575 (Taldo1), as in step 7 of reaction sequence 1.
(10) From the product of step 8: Sedoheptulose 1,7-bisphosphate <=> Sedoheptulose 7-phosphate. Reaction R01845. No gene is listed for this step.
(11) Sedoheptulose 7-phosphate + D-Glyceraldehyde 3-phosphate <=> D-Ribose 5-phosphate + D-Xylulose 5-phosphate. Reaction R01641 (101698525, Tktl1, Tkt, Tktl2), as in step 6 of reaction sequence 1.
(12) D-Ribose 5-phosphate <=> D-Ribulose 5-phosphate. Reaction R01056 (Rpia), as in step 5 of reaction sequence 1.
(13) From the product of step 11: D-Xylulose 5-phosphate <=> D-Ribulose 5-phosphate. Reaction R01529 (Rpe, 101703922), as in step 4 of reaction sequence 1.
(14) D-Ribulose 5-phosphate <=> D-Ribulose 1,5-bisphosphate. Reaction R01523. No gene is listed for this step.

[Further reactions]
Acetyl-CoA <=> Malonyl-CoA. ATP + Acetyl-CoA + HCO3- <=> ADP + Orthophosphate + Malonyl-CoA (R00742, EC 6.4.1.2). Catalysed by acetyl-CoA carboxylase / biotin carboxylase 2: Acacb (101717399); acetyl-CoA carboxylase / biotin carboxylase 1: Acaca (101706028).
3-Hydroxypropionyl-CoA <=> Propenoyl-CoA. 3-Hydroxypropionyl-CoA <=> Propenoyl-CoA + H2O (R03045, EC 4.2.1.17). Catalysed by enoyl-CoA hydratase: Echs1 (101697414); enoyl-CoA hydratase / 3-hydroxyacyl-CoA dehydrogenase / 3,2-trans-enoyl-CoA isomerase: Ehhadh (101699730); enoyl-CoA hydratase / long-chain 3-hydroxyacyl-CoA dehydrogenase: Hadha (101724137).
Propanoyl-CoA <=> (S)-Methylmalonyl-CoA. ATP + Propanoyl-CoA + HCO3- <=> ADP + Orthophosphate + (S)-Methylmalonyl-CoA (R01859, EC 6.4.1.3). Catalysed by propionyl-CoA carboxylase alpha subunit: Pcca (101711474); propionyl-CoA carboxylase beta subunit: Pccb (101699369).
(S)-Methylmalonyl-CoA <=> (R)-Methylmalonyl-CoA. (R)-Methylmalonyl-CoA <=> (S)-Methylmalonyl-CoA (R02765, EC 5.1.99.1). Catalysed by methylmalonyl-CoA/ethylmalonyl-CoA epimerase: Mcee (101724683).
(R)-Methylmalonyl-CoA <=> Succinyl-CoA (R00833, EC 5.4.99.2). Catalysed by methylmalonyl-CoA mutase: Mmut (101726092).
Succinate <=> Fumarate. Quinone + Succinate <=> Hydroquinone + Fumarate (R02164, EC 1.3.5.1). Catalysed by succinate dehydrogenase (ubiquinone) flavoprotein subunit: Sdha (101697591); succinate dehydrogenase (ubiquinone) iron-sulfur subunit: Sdhb (101720891); succinate dehydrogenase (ubiquinone) cytochrome b560 subunit: Sdhc (101698043); succinate dehydrogenase (ubiquinone) membrane anchor subunit: Sdhd (101702014).
Fumarate <=> (S)-Malate. (S)-Malate <=> Fumarate + H2O (R01082, EC 4.2.1.2). Catalysed by fumarate hydratase, class II: Fh (101715373).
Crotonoyl-CoA <=> (S)-3-Hydroxybutanoyl-CoA. (S)-3-Hydroxybutanoyl-CoA <=> Crotonoyl-CoA + H2O (R03026, EC 4.2.1.17). Catalysed by enoyl-CoA hydratase: Echs1; enoyl-CoA hydratase / 3-hydroxyacyl-CoA dehydrogenase / 3,2-trans-enoyl-CoA isomerase: Ehhadh; enoyl-CoA hydratase / long-chain 3-hydroxyacyl-CoA dehydrogenase: Hadha.
(S)-3-Hydroxybutanoyl-CoA <=> Acetoacetyl-CoA. (S)-3-Hydroxybutanoyl-CoA + NAD+ <=> Acetoacetyl-CoA + NADH + H+ (R01975, EC 1.1.1.35). Catalysed by 3-hydroxyacyl-CoA dehydrogenase: Hadh (101712136); enoyl-CoA hydratase / 3-hydroxyacyl-CoA dehydrogenase / 3,2-trans-enoyl-CoA isomerase: Ehhadh.
Acetoacetyl-CoA <=> Acetyl-CoA. 2 Acetyl-CoA <=> CoA + Acetoacetyl-CoA (R00238, EC 2.3.1.9). Catalysed by acetyl-CoA C-acetyltransferase: Acat1 (101709659), Acat2 (101712256).
Pyruvate <=> Oxaloacetate. ATP + Pyruvate + HCO3- <=> ADP + Orthophosphate + Oxaloacetate (R00344, EC 6.4.1.1). Catalysed by pyruvate carboxylase: Pc (101711800).
Oxaloacetate <=> (S)-Malate. (S)-Malate + NAD+ <=> Oxaloacetate + NADH + H+ (R00342, EC 1.1.1.37). Catalysed by malate dehydrogenase: Mdh1 (101719728); malate dehydrogenase: Mdh2 (101713764).
2-Oxoglutarate <=> Isocitrate. Isocitrate + NADP+ <=> 2-Oxoglutarate + CO2 + NADPH + H+ (R00267, EC 1.1.1.42). Catalysed by isocitrate dehydrogenase: Idh1 (101705662), Idh2 (101708667).
Isocitrate <=> cis-Aconitate. Isocitrate <=> cis-Aconitate + H2O (R01900, EC 4.2.1.3). Catalysed by aconitate hydratase: Aco2 (101705755), Aco1 (101716545).
cis-Aconitate <=> Citrate. Citrate <=> cis-Aconitate + H2O (R01325, EC 4.2.1.3). Catalysed by aconitate hydratase: Aco2, Aco1.
Citrate <=> Acetyl-CoA. ATP + Citrate + CoA <=> ADP + Orthophosphate + Acetyl-CoA + Oxaloacetate (R00352, EC 2.3.3.8). Catalysed by ATP citrate (pro-S)-lyase: Acly (101700349).
(2S)-Ethylmalonyl-CoA <=> (2R)-Ethylmalonyl-CoA (R09979, EC 5.1.99.1). Catalysed by methylmalonyl-CoA/ethylmalonyl-CoA epimerase: Mcee.
Oxaloacetate + Acetyl-CoA <=> Citrate. Citrate + CoA <=> Acetyl-CoA + H2O + Oxaloacetate (R00351, EC 2.3.3.1). Catalysed by citrate synthase: Cs (101710152).
Isocitrate <=> Oxalosuccinate. Isocitrate + NADP+ <=> Oxalosuccinate + NADPH + H+ (R01899, EC 1.1.1.42). Catalysed by isocitrate dehydrogenase: Idh1, Idh2.
Oxalosuccinate <=> 2-Oxoglutarate. Oxalosuccinate <=> 2-Oxoglutarate + CO2 (R00268, EC 1.1.1.42). Catalysed by isocitrate dehydrogenase: Idh1, Idh2.
2-Oxoglutarate <=> L-Glutamate. L-Glutamate + NADP+ + H2O <=> 2-Oxoglutarate + Ammonia + NADPH + H+ (R00248, EC 1.4.1.3). Catalysed by glutamate dehydrogenase (NAD(P)+): Glud1 (101699446).
Glutaryl-CoA <=> Crotonoyl-CoA. Glutaryl-CoA + Electron-transferring flavoprotein <=> Crotonoyl-CoA + Reduced electron-transferring flavoprotein + CO2 (R02488, EC 1.3.8.6). Catalysed by glutaryl-CoA dehydrogenase: Gcdh (101718348).
L-2-Aminoadipate <=> 2-Oxoadipate. L-2-Aminoadipate + 2-Oxoglutarate <=> 2-Oxoadipate + L-Glutamate (R01939, EC 2.6.1.39). Catalysed by kynurenine/2-aminoadipate aminotransferase: Aadat (101707012).
Glycine <=> L-Serine. 5,10-Methylenetetrahydrofolate + Glycine + H2O <=> Tetrahydrofolate + L-Serine (R00945, EC 2.1.2.1). Catalysed by glycine hydroxymethyltransferase: Shmt2 (101721429), Shmt1 (101726020).
L-Serine <=> Hydroxypyruvate. L-Serine + Glyoxylate <=> Hydroxypyruvate + Glycine (R00588, EC 2.6.1.45). Catalysed by alanine-glyoxylate transaminase / serine-glyoxylate transaminase / serine-pyruvate transaminase: Agxt (101709143).
Hydroxypyruvate <=> D-Glycerate. D-Glycerate + NAD+ <=> Hydroxypyruvate + NADH + H+ (R01388, EC 1.1.1.81). Catalysed by glyoxylate/hydroxypyruvate reductase: Grhpr (101701531).
D-Glycerate <=> 2-Phospho-D-glycerate. D-Glycerate + ATP <=> 2-Phospho-D-glycerate + ADP (R08572, EC 2.7.1.165). Catalysed by glycerate 2-kinase: Glyctk (101705421).
2-Phospho-D-glycerate <=> Phosphoenolpyruvate. 2-Phospho-D-glycerate <=> Phosphoenolpyruvate + H2O (R00658, EC 4.2.1.11). Catalysed by enolase 1/2/3: Eno1 (101719336), Eno3 (101720130), Eno2 (101721709).
5-Carboxy-2-pentenoyl-CoA <=> (3S)-3-Hydroxyadipyl-CoA. 5-Carboxy-2-pentenoyl-CoA + H2O <=> (3S)-3-Hydroxyadipyl-CoA (R06942, EC 4.2.1.17). Catalysed by enoyl-CoA hydratase: Echs1; enoyl-CoA hydratase / 3-hydroxyacyl-CoA dehydrogenase / 3,2-trans-enoyl-CoA isomerase: Ehhadh; enoyl-CoA hydratase / long-chain 3-hydroxyacyl-CoA dehydrogenase: Hadha.
(3S)-3-Hydroxyadipyl-CoA <=> 3-Oxoadipyl-CoA. (3S)-3-Hydroxyadipyl-CoA + NAD+ <=> 3-Oxoadipyl-CoA + NADH + H+ (R06941, EC 1.1.1.35). Catalysed by 3-hydroxyacyl-CoA dehydrogenase: Hadh; enoyl-CoA hydratase / 3-hydroxyacyl-CoA dehydrogenase / 3,2-trans-enoyl-CoA isomerase: Ehhadh.
Oxaloacetate <=> L-Aspartate. L-Aspartate + 2-Oxoglutarate <=> Oxaloacetate + L-Glutamate (R00355, EC 2.6.1.1). Catalysed by aspartate aminotransferase, cytoplasmic: Got1 (101713030), Got1l1 (101721522); aspartate aminotransferase, mitochondrial: Got2 (101712695).
Pyruvate <=> L-Alanine. L-Alanine + 2-Oxoglutarate <=> Pyruvate + L-Glutamate (R00258, EC 2.6.1.2). Catalysed by alanine transaminase: Gpt2 (101699130), Gpt (101713635).
Acetate <=> Acetyl-CoA. ATP + Acetate + CoA <=> AMP + Diphosphate + Acetyl-CoA (R00235, EC 6.2.1.1). Catalysed by acetyl-CoA synthetase: Acss2 (101703127), Acss1 (101718141).
Formate + Tetrahydrofolate <=> 10-Formyltetrahydrofolate. Tetrahydrofolate + Formate + ATP <=> ADP + Orthophosphate + 10-Formyltetrahydrofolate (R00943, EC 6.3.4.3). Catalysed by methylenetetrahydrofolate dehydrogenase (NADP+) / methenyltetrahydrofolate cyclohydrolase / formyltetrahydrofolate synthetase: Mthfd1 (101707403).
10-Formyltetrahydrofolate <=> 5,10-Methenyltetrahydrofolate. 5,10-Methenyltetrahydrofolate + H2O <=> 10-Formyltetrahydrofolate + H+ (R01655, EC 3.5.4.9). Catalysed by methylenetetrahydrofolate dehydrogenase (NADP+) / methenyltetrahydrofolate cyclohydrolase / formyltetrahydrofolate synthetase: Mthfd1.
5,10-Methenyltetrahydrofolate <=> 5,10-Methylenetetrahydrofolate. 5,10-Methylenetetrahydrofolate + NADP+ <=> 5,10-Methenyltetrahydrofolate + NADPH (R01220, EC 1.5.1.5). Catalysed by methylenetetrahydrofolate dehydrogenase (NADP+) / methenyltetrahydrofolate cyclohydrolase / formyltetrahydrofolate synthetase: Mthfd1.
(2R)-3-Sulfolactate <=> 3-Sulfopyruvate. (2R)-3-Sulfolactate + NAD+ <=> 3-Sulfopyruvate + NADH + H+ (R07136, EC 1.1.1.37). Catalysed by malate dehydrogenase: Mdh1; malate dehydrogenase: Mdh2.
3-Oxopropanoate <=> Acetyl-CoA. 3-Oxopropanoate + CoA + NAD+ <=> Acetyl-CoA + CO2 + NADH + H+ (R00705, EC 1.2.1.18, 1.2.1.27). Catalysed by malonate-semialdehyde dehydrogenase (acetylating) / methylmalonate-semialdehyde dehydrogenase: Aldh6a1 (101705709).
3-Oxopropanoate <=> Acetyl-CoA. 3-Oxopropanoate + CoA + NADP+ <=> Acetyl-CoA + CO2 + NADPH + H+ (R00706, EC 1.2.1.18). Catalysed by malonate-semialdehyde dehydrogenase (acetylating) / methylmalonate-semialdehyde dehydrogenase: Aldh6a1.
Glycerone <=> Glycerone phosphate. ATP + Glycerone <=> ADP + Glycerone phosphate (R01011, EC 2.7.1.29). Catalysed by triose/dihydroxyacetone kinase / FAD-AMP lyase (cyclizing): Tkfc (101710604).
D-Fructose 6-phosphate <=> D-Fructose 1,6-bisphosphate. ATP + D-Fructose 6-phosphate <=> ADP + D-Fructose 1,6-bisphosphate (R00756, EC 2.7.1.11). Catalysed by 6-phosphofructokinase 1: Pfkm (101705614), Pfkp (101709405), Pfkl (101724978).
(S)-Malate <=> Pyruvate + CO2. (S)-Malate + NADP+ <=> Pyruvate + CO2 + NADPH + H+ (R00216, EC 1.1.1.40). Catalysed by malate dehydrogenase (oxaloacetate-decarboxylating)(NADP+): Me3 (101702308), Me1 (101717382).
Sulfate <=> Adenylyl sulfate. ATP + Sulfate <=> Diphosphate + Adenylyl sulfate (R00529, EC 2.7.7.4). Catalysed by 3'-phosphoadenosine 5'-phosphosulfate synthase: Papss2 (101712205), Papss1 (101714839).
Adenylyl sulfate <=> 3'-Phosphoadenylyl sulfate. ATP + Adenylyl sulfate <=> ADP + 3'-Phosphoadenylyl sulfate (R00509, EC 2.7.1.25). Catalysed by 3'-phosphoadenosine 5'-phosphosulfate synthase: Papss2, Papss1.
Acetaldehyde <=> Acetate. Acetaldehyde + NAD+ + H2O <=> Acetate + NADH + H+ (R00710, EC 1.2.1.3). Catalysed by aldehyde dehydrogenase (NAD+): Aldh16a1 (101700529), Aldh1b1 (101701236), Aldh2 (101706449), Aldh3a2 (101711406); aldehyde dehydrogenase family 9 member A1: Aldh9a1 (101717741); aldehyde dehydrogenase family 7 member A1: Aldh7a1 (101711696).
Acetaldehyde <=> Acetate. Acetaldehyde + NADP+ + H2O <=> Acetate + NADPH + H+ (R00711, EC 1.2.1.5). Catalysed by aldehyde dehydrogenase (NAD(P)+): Aldh3a1 (101699453), Aldh3b1 (101722793), Aldh3b2 (101724442).
Ethylene oxide <=> Ethylene glycol. Ethylene oxide + H2O <=> Ethylene glycol (R05842, EC 3.3.2.10). Catalysed by soluble epoxide hydrolase / lipid-phosphate phosphatase: Ephx2 (101715352).
Glycolate <=> Glyoxylate. Glycolate + NADP+ <=> Glyoxylate + NADPH + H+ (R00465, EC 1.1.1.79). Catalysed by glyoxylate/hydroxypyruvate reductase: Grhpr.
Glycolate <=> Glyoxylate. Glycolate + Oxygen <=> Glyoxylate + Hydrogen peroxide (R00475, EC 1.1.3.15). Catalysed by (S)-2-hydroxy-acid oxidase: Hao2 (101705559), Hao1 (101724381).
Succinate <=> Succinyl-CoA. ITP + Succinate + CoA <=> IDP + Orthophosphate + Succinyl-CoA (R00727, EC 6.2.1.4). Catalysed by succinyl-CoA synthetase alpha subunit: Suclg1 (101711758); succinyl-CoA synthetase beta subunit: Sucla2 (101706452), Suclg2 (101718468).
Fumarate + Acetoacetate <=> 4-Fumarylacetoacetate. Acetoacetate + Fumarate <=> 4-Fumarylacetoacetate + H2O (R01364, EC 3.7.1.2). Catalysed by fumarylacetoacetase: Fah (101706288).
Pyruvate <=> Phosphoenolpyruvate. ATP + Pyruvate <=> ADP + Phosphoenolpyruvate (R00200, EC 2.7.1.40). Catalysed by pyruvate kinase: Pkm (101721034).
Pyruvate <=> Acetyl-CoA. Pyruvate + CoA + NAD+ <=> Acetyl-CoA + CO2 + NADH + H+ (R00209, EC 1.2.1.104). Catalysed by pyruvate dehydrogenase E1 component subunit alpha: Pdha2 (101710793), Pdha1 (101716937); pyruvate dehydrogenase E1 component subunit beta: Pdhb (101714134); dihydrolipoyl dehydrogenase: Dld (101699518); pyruvate dehydrogenase E2 component (dihydrolipoyllysine-residue acetyltransferase): Dlat (101698667).
Succinate semialdehyde <=> Succinate. Succinate semialdehyde + NAD+ + H2O <=> Succinate + NADH + H+ (R00713, EC 1.2.1.24). Catalysed by succinate-semialdehyde dehydrogenase: Aldh5a1 (101723101).
Oxaloacetate <=> Phosphoenolpyruvate. GTP + Oxaloacetate <=> GDP + Phosphoenolpyruvate + CO2 (R00431, EC 4.1.1.32). Catalysed by phosphoenolpyruvate carboxykinase (GTP): Pck2 (101706336), Pck1 (101708730).
Oxaloacetate <=> Phosphoenolpyruvate. ITP + Oxaloacetate <=> IDP + Phosphoenolpyruvate + CO2 (R00726, EC 4.1.1.32). Catalysed by phosphoenolpyruvate carboxykinase (GTP): Pck2, Pck1.
L-Glutamate <=> 2-Oxoglutarate. L-Glutamate + NAD+ + H2O <=> 2-Oxoglutarate + Ammonia + NADH + H+ (R00243, EC 1.4.1.3). Catalysed by glutamate dehydrogenase (NAD(P)+): Glud1.
2-Oxoglutarate <=> Succinyl-CoA. 2-Oxoglutarate + CoA + NAD+ <=> Succinyl-CoA + CO2 + NADH + H+ (R08549, EC 1.2.1.105). Catalysed by 2-oxoglutarate dehydrogenase E1 component: Ogdhl (101709409), Ogdh (101716205); dihydrolipoyl dehydrogenase: Dld; 2-oxoglutarate dehydrogenase E2 component (dihydrolipoamide succinyltransferase): Dlst (101696795).
L-Glutamate <=> 4-Aminobutanoate. L-Glutamate <=> 4-Aminobutanoate + CO2 (R00261, EC 4.1.1.15). Catalysed by glutamate decarboxylase: Gad2 (101698166), 101716322, Gad1 (101725846).
4-Aminobutanoate <=> Succinate semialdehyde. 4-Aminobutanoate + 2-Oxoglutarate <=> Succinate semialdehyde + L-Glutamate (R01648, EC 2.6.1.19). Catalysed by 4-aminobutyrate aminotransferase / (S)-3-amino-2-methylpropionate transaminase: Abat (101712584).
L-Glutamate <=> L-Glutamyl-tRNA(Glu). tRNA(Glu) + L-Glutamate + ATP <=> L-Glutamyl-tRNA(Glu) + Diphosphate + AMP (R05578, EC 6.1.1.17). Catalysed by glutamyl-tRNA synthetase: Ears2 (101718595); bifunctional glutamyl/prolyl-tRNA synthetase: Eprs1 (101708999).
5-Aminolevulinate <=> Porphobilinogen. 2 5-Aminolevulinate <=> Porphobilinogen + 2 H2O (R00036, EC 4.2.1.24). Catalysed by porphobilinogen synthase: Alad (101701839).
Porphobilinogen <=> Hydroxymethylbilane. 4 Porphobilinogen + H2O <=> Hydroxymethylbilane + 4 Ammonia (R00084, EC 2.5.1.61). Catalysed by hydroxymethylbilane synthase: Hmbs (101700818).
Hydroxymethylbilane <=> Uroporphyrinogen III. Hydroxymethylbilane <=> Uroporphyrinogen III + H2O (R03165, EC 4.2.1.75). Catalysed by uroporphyrinogen-III synthase: Uros (101721656).
Isocitrate <=> 2-Oxoglutarate. Isocitrate + NAD+ <=> 2-Oxoglutarate + CO2 + NADH + H+ (R00709, EC 1.1.1.41). Catalysed by isocitrate dehydrogenase (NAD+): Idh3a (101706503), Idh3b (101709094), Idh3g (101721638).
3-Phospho-D-glycerate <=> 3-Phosphonooxypyruvate. 3-Phospho-D-glycerate + NAD+ <=> 3-Phosphonooxypyruvate + NADH + H+ (R01513, EC 1.1.1.95). Catalysed by D-3-phosphoglycerate dehydrogenase / 2-oxoglutarate reductase: Phgdh (101712402).
D-Ribose 5-phosphate <=> 5-Phospho-alpha-D-ribose 1-diphosphate. ATP + D-Ribose 5-phosphate <=> AMP + 5-Phospho-alpha-D-ribose 1-diphosphate (R01049, EC 2.7.6.1). Catalysed by ribose-phosphate pyrophosphokinase: Prps2 (101696750), Prps1l1 (101707653), Prps1 (101725109).
L-Pipecolate <=> (S)-2,3,4,5-Tetrahydropyridine-2-carboxylate. L-Pipecolate + Oxygen <=> (S)-2,3,4,5-Tetrahydropyridine-2-carboxylate + Hydrogen peroxide (R02204, EC 1.5.3.7). Catalysed by sarcosine oxidase / L-pipecolate oxidase: Pipox (101724480).
L-2-Aminoadipate 6-semialdehyde <=> L-2-Aminoadipate. L-2-Aminoadipate 6-semialdehyde + NAD+ + H2O <=> L-2-Aminoadipate + NADH + H+ (R03102, EC 1.2.1.31). Catalysed by aldehyde dehydrogenase family 7 member A1: Aldh7a1.
L-2-Aminoadipate 6-semialdehyde <=> L-2-Aminoadipate. L-2-Aminoadipate 6-semialdehyde + NADP+ + H2O <=> L-2-Aminoadipate + NADPH + H+ (R03103, EC 1.2.1.31). Catalysed by aldehyde dehydrogenase family 7 member A1: Aldh7a1.
L-Serine <=> 5,10-Methylenetetrahydromethanopterin. L-Serine + 5,6,7,8-Tetrahydromethanopterin <=> 5,10-Methylenetetrahydromethanopterin + Glycine + H2O (R09099, EC 2.1.2.1). Catalysed by glycine hydroxymethyltransferase: Shmt2, Shmt1.
2-Phospho-D-glycerate <=> 3-Phospho-D-glycerate (R01518, EC 5.4.2.11). Catalysed by 2,3-bisphosphoglycerate-dependent phosphoglycerate mutase: LOC101704135 (101704135), LOC101714576 (101714576), Pgam2 (101723534), Pgam1 (101725467); bisphosphoglycerate/phosphoglycerate mutase: Bpgm (101706859).
alpha-D-Glucose 6-phosphate <=> beta-D-Fructose 6-phosphate (R02740, EC 5.3.1.9). Catalysed by glucose-6-phosphate isomerase: Gpi.
Homogentisate <=> 4-Maleylacetoacetate. Homogentisate + Oxygen <=> 4-Maleylacetoacetate (R02519, EC 1.13.11.5). Catalysed by homogentisate 1,2-dioxygenase: Hgd (101696300).
4-Maleylacetoacetate <=> 4-Fumarylacetoacetate (R03181, EC 5.2.1.2). Catalysed by maleylacetoacetate isomerase: Gstz1 (101706169).
3-Fumarylpyruvate <=> Fumarate + Pyruvate. 3-Fumarylpyruvate + H2O <=> Fumarate + Pyruvate (R01085, EC 3.7.1.5). Catalysed by acylpyruvate hydrolase: Fahd1 (101726287).
Gentisate aldehyde <=> 2,5-Dihydroxybenzoate. 2,5-Dihydroxybenzoate + Hydrogen peroxide <=> Gentisate aldehyde + Oxygen + H2O (R02657, EC 1.2.3.1). Catalysed by aldehyde oxidase: LOC101710340 (101710340), Aox4 (101722324), Aox1 (101722898).
S-(Hydroxymethyl)glutathione <=> S-Formylglutathione. S-(Hydroxymethyl)glutathione + NAD+ <=> S-Formylglutathione + NADH + H+ (R06983, EC 1.1.1.284). Catalysed by S-(hydroxymethyl)glutathione dehydrogenase / alcohol dehydrogenase: 101707720, Adh5 (101717353).
S-Formylglutathione <=> Formate. S-Formylglutathione + H2O <=> Formate + Glutathione (R00527, EC 3.1.2.12). Catalysed by S-formylglutathione hydrolase: Esd (101708749).
5-Methyltetrahydrofolate <=> 5,10-Methylenetetrahydrofolate. 5-Methyltetrahydrofolate + NADP+ <=> 5,10-Methylenetetrahydrofolate + NADPH + H+ (R01224, EC 1.5.1.53). Catalysed by methylenetetrahydrofolate reductase (NADPH): Mthfr (101719335).
D-Gluconic acid <=> 6-Phospho-D-gluconate. ATP + D-Gluconic acid <=> ADP + 6-Phospho-D-gluconate (R01737, EC 2.7.1.12). Catalysed by gluconokinase: Idnk (101716111).
Xanthine <=> Urate. Xanthine + NAD+ + H2O <=> Urate + NADH + H+ (R02103, EC 1.17.1.4). Catalysed by xanthine dehydrogenase/oxidase: Xdh (101708017).
Urate <=> 5-Hydroxyisourate. Urate + Oxygen + H2O <=> 5-Hydroxyisourate + Hydrogen peroxide (R02106, EC 1.7.3.3). Catalysed by urate oxidase: 101719675.
5-Hydroxyisourate <=> 5-Hydroxy-2-oxo-4-ureido-2,5-dihydro-1H-imidazole-5-carboxylate. 5-Hydroxyisourate + H2O <=> 5-Hydroxy-2-oxo-4-ureido-2,5-dihydro-1H-imidazole-5-carboxylate (R06601, EC 3.5.2.17). Catalysed by 5-hydroxyisourate hydrolase: 101722738.
Allantoate <=> (S)-Ureidoglycolate + Urea. Allantoate + H2O <=> (S)-Ureidoglycolate + Urea (R02422, EC 3.5.3.4). Catalysed by allantoicase: Allc (101706738).
Ammonia <=> L-Glutamine. ATP + L-Glutamate + Ammonia <=> ADP + Orthophosphate + L-Glutamine (R00253, EC 6.3.1.2). Catalysed by glutamine synthetase: 101696542, Glul (101703275).
1,3,7-Trimethyluric acid <=> 3,6,8-Trimethylallantoin. 1,3,7-Trimethyluric acid + Oxygen + 2 H2O <=> 3,6,8-Trimethylallantoin + CO2 + Hydrogen peroxide (R07981, EC 1.7.3.3). Catalysed by urate oxidase: 101719675.
3'-Phosphoadenylyl sulfate <=> Adenylyl sulfate. 3'-Phosphoadenylyl sulfate + H2O <=> Adenylyl sulfate + Orthophosphate (R00508, EC 3.1.3.7). Catalysed by 3'(2'), 5'-bisphosphate nucleotidase: Bpnt1 (101709366); Golgi-resident PAP phosphatase: Bpnt2 (101722322).
Sulfite <=> Sulfate. Sulfite + Oxygen + H2O <=> Sulfate + Hydrogen peroxide (R00533, EC 1.8.3.1). Catalysed by sulfite oxidase: Suox (101723542).
Hydrogen sulfide <=> S-Sulfanylglutathione. Hydrogen sulfide + Glutathione + Quinone <=> S-Sulfanylglutathione + Hydroquinone (R11929, EC 1.8.5.8). Catalysed by eukaryotic sulfide quinone oxidoreductase: Sqor (101725445).
S-Sulfanylglutathione <=> Sulfite. S-Sulfanylglutathione + Oxygen + H2O <=> Glutathione + Sulfite (R08678, EC 1.13.11.18). Catalysed by sulfur dioxygenase: Ethe1 (101700567).
Methanethiol <=> Hydrogen sulfide. Methanethiol + Oxygen + H2O <=> Hydrogen sulfide + Formaldehyde + Hydrogen peroxide (R01851, EC 1.8.3.4). Catalysed by methanethiol oxidase: Selenbp1 (101697637).
Thiosulfate <=> Sulfite. Thiosulfate + Cyanide ion <=> Sulfite + Thiocyanate (R01931, EC 2.8.1.1). Catalysed by thiosulfate/3-mercaptopyruvate sulfurtransferase: Mpst (101697451), Tst (101698078).
Carbamoyl phosphate <=> Ammonia + CO2. 2 ATP + Ammonia + CO2 + H2O <=> 2 ADP + Orthophosphate + Carbamoyl phosphate (R00149, EC 6.3.4.16). Catalysed by carbamoyl-phosphate synthase (ammonia): Cps1 (101696508).
D-Glucose 1-phosphate <=> UDP-glucose. UTP + D-Glucose 1-phosphate <=> Diphosphate + UDP-glucose (R00289, EC 2.7.7.9). Catalysed by UTP--glucose-1-phosphate uridylyltransferase: Ugp2 (101717993).
UDP-glucose <=> UDP-glucuronate. UDP-glucose + H2O + 2 NAD+ <=> UDP-glucuronate + 2 NADH + 2 H+ (R00286, EC 1.1.1.22). Catalysed by UDPglucose 6-dehydrogenase: Ugdh (101726266).
O-Phospho-L-serine <=> L-Serine. O-Phospho-L-serine + H2O <=> L-Serine + Orthophosphate (R00582, EC 3.1.3.3). Catalysed by phosphoserine phosphatase: Psph (101703536).
Ethanol <=> Acetaldehyde. Ethanol + NADP+ <=> Acetaldehyde + NADPH + H+ (R00746, EC 1.1.1.2). Catalysed by alcohol dehydrogenase (NADP+): Akr1a1 (101710959).
Ethanol <=> Acetaldehyde. Ethanol + NAD+ <=> Acetaldehyde + NADH + H+ (R00754, EC 1.1.1.1). Catalysed by S-(hydroxymethyl)glutathione dehydrogenase / alcohol dehydrogenase: 101707720, Adh5.
D-Fructose <=> D-Fructose 1-phosphate. ATP + D-Fructose <=> ADP + D-Fructose 1-phosphate (R00866, EC 2.7.1.3). Catalysed by ketohexokinase: Khk (101705832).
D-Fructose 1-phosphate <=> Glycerone phosphate. D-Fructose 1-phosphate <=> Glycerone phosphate + D-Glyceraldehyde (R02568, EC 4.1.2.13). Catalysed by fructose-bisphosphate aldolase, class I: Aldoa, Aldoc, Aldob.
alpha-D-Glucose <=> beta-D-Glucose (R01602, EC 5.1.3.3). Catalysed by aldose 1-epimerase: Galm (101702820).
D-Glucono-1,5-lactone <=> D-Gluconic acid. D-Glucono-1,5-lactone + H2O <=> D-Gluconic acid (R01519, EC 3.1.1.17). Catalysed by gluconolactonase: Rgn (101714522).
beta-D-Glucose <=> beta-D-Glucose 6-phosphate. ATP + beta-D-Glucose <=> ADP + beta-D-Glucose 6-phosphate (R01600, EC 2.7.1.1, 2.7.1.2). Catalysed by hexokinase: Hk3 (101706410), Hkdc1 (101708521), Hk1 (101709130), Hk2 (101722401); glucokinase: Gck (101721664).
beta-D-Glucose <=> beta-D-Glucose 6-phosphate. beta-D-Glucose + ADP <=> beta-D-Glucose 6-phosphate + AMP (R09086, EC 2.7.1.147). Catalysed by ADP-dependent glucokinase: Adpgk (101717458).
alpha-D-Glucose <=> alpha-D-Glucose 6-phosphate. ATP + alpha-D-Glucose <=> ADP + alpha-D-Glucose 6-phosphate (R01786, EC 2.7.1.1, 2.7.1.2). Catalysed by hexokinase: Hk3, Hkdc1, Hk1, Hk2; glucokinase: Gck.
alpha-D-Glucose <=> alpha-D-Glucose 6-phosphate. alpha-D-Glucose + ADP <=> alpha-D-Glucose 6-phosphate + AMP (R09085, EC 2.7.1.147). Catalysed by ADP-dependent glucokinase: Adpgk.
D-Glucose 1-phosphate <=> alpha-D-Glucose 6-phosphate (R00959, EC 5.4.2.2). Catalysed by phosphoglucomutase: Pgm1 (101711743); phosphoglucomutase / phosphopentomutase: Pgm2 (101712721).
Butanoyl-CoA <=> Crotonoyl-CoA. Butanoyl-CoA + FAD <=> FADH2 + Crotonoyl-CoA (R01175, EC 1.3.8.1). Catalysed by butyryl-CoA dehydrogenase: Acads (101722158).
Benzoyl phosphate <=> Benzoate. Benzoyl phosphate + H2O <=> Benzoate + Orthophosphate (R01421, EC 3.6.1.7). Catalysed by acylphosphatase: Acyp1 (101720710), 101724176, Acyp2 (106007894).
Pyridoxal <=> 4-Pyridoxate. Pyridoxal + Oxygen + H2O <=> 4-Pyridoxate + Hydrogen peroxide (R01709, EC 1.2.3.1). Catalysed by aldehyde oxidase: LOC101710340, Aox4, Aox1.
Pyridoxamine <=> Pyridoxal. Pyridoxamine + H2O + Oxygen <=> Pyridoxal + Ammonia + Hydrogen peroxide (R01710, EC 1.4.3.5). Catalysed by pyridoxamine 5'-phosphate oxidase: Pnpo (101702026).
Pyridoxine <=> Pyridoxal. Pyridoxine + Oxygen <=> Pyridoxal + Hydrogen peroxide (R01711, EC 1.4.3.5). Catalysed by pyridoxamine 5'-phosphate oxidase: Pnpo.
L-Threonine <=> Glycine. L-Threonine <=> Glycine + Acetaldehyde (R00751, EC 4.1.2.48). Catalysed by threonine aldolase: 101703542.
(S)-Lactate <=> Pyruvate. (S)-Lactate + NAD+ <=> Pyruvate + NADH + H+ (R00703, EC 1.1.1.27). Catalysed by L-lactate dehydrogenase: Ldhb (101699088), Ldhal6b (101703298), Ldha (101715364), Ldhc (101715932), 101724420.
epsilon-Caprolactone <=> 6-Hydroxyhexanoic acid. epsilon-Caprolactone + H2O <=> 6-Hydroxyhexanoic acid (R03751, EC 3.1.1.17). Catalysed by gluconolactonase: Rgn.
6-Hydroxyhexanoic acid <=> Adipate semialdehyde. 6-Hydroxyhexanoic acid + NADP+ <=> Adipate semialdehyde + NADPH + H+ (R05231, EC 1.1.1.2). Catalysed by alcohol dehydrogenase (NADP+): Akr1a1.
3-Hydroxy-3-(4-methylpent-3-en-1-yl)glutaryl-CoA <=> 7-Methyl-3-oxo-6-octenoyl-CoA. 3-Hydroxy-3-(4-methylpent-3-en-1-yl)glutaryl-CoA <=> 7-Methyl-3-oxo-6-octenoyl-CoA + Acetate (R08090, EC 4.1.3.4). Catalysed by hydroxymethylglutaryl-CoA lyase: Hmgcl (101716848), Hmgcll1 (101723463).
3-Hydroxy-5-methylhex-4-enoyl-CoA <=> 5-Methyl-3-oxo-4-hexenoyl-CoA. 3-Hydroxy-5-methylhex-4-enoyl-CoA + NAD+ <=> 5-Methyl-3-oxo-4-hexenoyl-CoA + NADH + H+ (R08094, EC 1.1.1.35). Catalysed by 3-hydroxyacyl-CoA dehydrogenase: Hadh.
O-Phospho-L-serine <=> 3-Phosphonooxypyruvate. O-Phospho-L-serine + 2-Oxoglutarate <=> 3-Phosphonooxypyruvate + L-Glutamate (R04173, EC 2.6.1.52). Catalysed by phosphoserine aminotransferase: Psat1 (101718076).
Protoanemonin <=> cis-Acetylacrylate. Protoanemonin + H2O <=> cis-Acetylacrylate (R05510, EC 3.1.1.45). Catalysed by carboxymethylenebutenolidase: Cmbl (101723921).
cis-4-Carboxymethylenebut-2-en-4-olide <=> 2-Maleylacetate. cis-4-Carboxymethylenebut-2-en-4-olide + H2O <=> 2-Maleylacetate (R03893, EC 3.1.1.45). Catalysed by carboxymethylenebutenolidase: Cmbl.
Chloroacetaldehyde <=> Chloroacetic acid. Chloroacetaldehyde + NAD+ + H2O <=> Chloroacetic acid + NADH + H+ (R05286, EC 1.2.1.3). Catalysed by aldehyde dehydrogenase (NAD+): Aldh16a1, Aldh1b1, Aldh2, Aldh3a2.
trans-3-Chloro-2-propene-1-ol <=> trans-3-Chloroallyl aldehyde. trans-3-Chloro-2-propene-1-ol + NAD+ <=> trans-3-Chloroallyl aldehyde + NADH + H+ (R05233, EC 1.1.1.1). Catalysed by S-(hydroxymethyl)glutathione dehydrogenase / alcohol dehydrogenase: 101707720, Adh5.
trans-3-Chloroallyl aldehyde <=> trans-3-Chloroacrylic acid. trans-3-Chloroallyl aldehyde + H2O <=> trans-3-Chloroacrylic acid + 2 H+ (R05237, EC 1.2.1.3). Catalysed by aldehyde dehydrogenase (NAD+): Aldh16a1, Aldh1b1, Aldh2, Aldh3a2.
cis-3-Chloro-2-propene-1-ol <=> cis-3-Chloroallyl aldehyde. cis-3-Chloro-2-propene-1-ol + NAD+ <=> cis-3-Chloroallyl aldehyde + NADH + H+ (R05234, EC 1.1.1.1). Catalysed by S-(hydroxymethyl)glutathione dehydrogenase / alcohol dehydrogenase: 101707720, Adh5.
cis-3-Chloroallyl aldehyde <=> cis-3-Chloroacrylic acid. cis-3-Chloroallyl aldehyde + H2O <=> cis-3-Chloroacrylic acid + 2 H+ (R05238, EC 1.2.1.3). Catalysed by aldehyde dehydrogenase (NAD+): Aldh16a1, Aldh1b1, Aldh2, Aldh3a2.
Phenylacetaldehyde <=> Phenylacetic acid. Phenylacetaldehyde + NAD+ + H2O <=> Phenylacetic acid + NADH + H+ (R02536, EC 1.2.1.5). Catalysed by aldehyde dehydrogenase (NAD(P)+): Aldh3a1, Aldh3b1, Aldh3b2.
Phenylacetaldehyde <=> Phenylacetic acid. Phenylacetaldehyde + NADP+ + H2O <=> Phenylacetic acid + NADPH + H+ (R02537, EC 1.2.1.5). Catalysed by aldehyde dehydrogenase (NAD(P)+): Aldh3a1, Aldh3b1, Aldh3b2.
cis-2-Chloro-4-carboxymethylenebut-2-en-1,4-olide <=> 2-Chloromaleylacetate. cis-2-Chloro-4-carboxymethylenebut-2-en-1,4-olide + H2O <=> 2-Chloromaleylacetate (R05511, EC 3.1.1.45). Catalysed by carboxymethylenebutenolidase: Cmbl.
trans-4-Carboxymethylenebut-2-en-4-olide <=> 2-Maleylacetate. trans-4-Carboxymethylenebut-2-en-4-olide + H2O <=> 2-Maleylacetate (R06838, EC 3.1.1.45). Catalysed by carboxymethylenebutenolidase: Cmbl.
2,5-Dichloro-carboxymethylenebut-2-en-4-olide <=> 2,5-Dichloro-4-oxohex-2-enedioate. 2,5-Dichloro-carboxymethylenebut-2-en-4-olide + H2O <=> 2,5-Dichloro-4-oxohex-2-enedioate (R06835, EC 3.1.1.45). Catalysed by carboxymethylenebutenolidase: Cmbl.
1-Hydroxymethylnaphthalene <=> 1-Naphthaldehyde. 1-Hydroxymethylnaphthalene + NAD+ <=> 1-Naphthaldehyde + NADH + H+ (R06917, EC 1.1.1.1). Catalysed by S-(hydroxymethyl)glutathione dehydrogenase / alcohol dehydrogenase: 101707720, Adh5.
(2-Naphthyl)methanol <=> 2-Naphthaldehyde. (2-Naphthyl)methanol + NAD+ <=> 2-Naphthaldehyde + NADH + H+ (R06927, EC 1.1.1.1). Catalysed by S-(hydroxymethyl)glutathione dehydrogenase / alcohol dehydrogenase: 101707720, Adh5.
5-Fluoromuconolactone <=> 2-Maleylacetate. 5-Fluoromuconolactone + H2O <=> 2-Maleylacetate + Hydrofluoric acid (R08120, EC 3.1.1.45). Catalysed by carboxymethylenebutenolidase: Cmbl.
4-Fluoromuconolactone <=> 2-Maleylacetate. 4-Fluoromuconolactone + H2O <=> 2-Maleylacetate + Hydrofluoric acid (R08121, EC 3.1.1.45). Catalysed by carboxymethylenebutenolidase: Cmbl.
L-Fucose <=> L-Fucono-1,5-lactone. L-Fucose + NAD+ <=> L-Fucono-1,5-lactone + NADH + H+ (R08926, EC 1.1.1.122). Catalysed by D-threo-aldose 1-dehydrogenase: Hsd17b14 (101716482).
L-Fuconate <=> 2-Dehydro-3-deoxy-L-fuconate. L-Fuconate <=> 2-Dehydro-3-deoxy-L-fuconate + H2O (R03688, EC 4.2.1.68). Catalysed by L-fuconate dehydratase: Enosf1 (101721621).
2,3,5-Trichlorodienelactone <=> 2,3,5-Trichloromaleylacetate. 2,3,5-Trichlorodienelactone + H2O <=> 2,3,5-Trichloromaleylacetate (R09136, EC 3.1.1.45). Catalysed by carboxymethylenebutenolidase: Cmbl.
3-Chloro-2-methyldienelactone <=> 3-Chloro-2-methylmaleylacetate. 3-Chloro-2-methyldienelactone + H2O <=> 3-Chloro-2-methylmaleylacetate (R09220, EC 3.1.1.45). Catalysed by carboxymethylenebutenolidase: Cmbl.
2-Chloro-5-methyl-cis-dienelactone <=> 2-Chloro-5-methylmaleylacetate. 2-Chloro-5-methyl-cis-dienelactone + H2O <=> 2-Chloro-5-methylmaleylacetate (R09222, EC 3.1.1.45). Catalysed by carboxymethylenebutenolidase: Cmbl.

[Other genes on the map]
Amacr (101718677): alpha-methylacyl-CoA racemase [K01796; EC 5.1.99.4]
Fuom (101698158): fucose mutarotase [K02431; EC 5.1.3.29]
Pdhx (101703743): dihydrolipoamide dehydrogenase-binding protein of pyruvate dehydrogenase complex [K13997]

Name of this pathway: Microbial metabolism in diverse environments - Heterocephalus glaber (naked mole-rat)
KEGG pathway hgl01120
Class: Pathway map

[Modules complete in this genome]
Pentose phosphate pathway (Pentose phosphate cycle) (M00004)
Pentose phosphate pathway, oxidative phase, glucose-6P => ribulose-5P (M00006)
Pentose phosphate pathway, non-oxidative phase, fructose-6P => ribose-5P (M00007)
